MAG4 (Sahak212/metabolic_models): D-galactose detoxification
Organism: an organism or community that the file does not name
4 reactions and 2 genes.

reaction | equation | compartment | EC | gene rule | PMID
rxn00214_c0: UDPglucose 4-epimerase | UDP-glucose <=> UDP-galactose | cytosol | 5.1.3.2 | contig_1_45110_44127 | -
rxn00355_c0: UTP:alpha-D-galactose-1-phosphate uridylyltransferase | UTP + D-Galactose 1-phosphate <=> PPi + UDP-galactose | cytosol | 2.7.7.64, 2.7.7.10 | contig_4_1413262_1412489 | -
rxn00295_c0: UDP-N-acetyl-D-glucosamine 4-epimerase | UDP-N-acetylglucosamine <=> UDP-N-acetyl-D-galactosamine | cytosol | 5.1.3.2 | contig_1_45110_44127 | -
rxn02138_c0: dTDPglucose 4-epimerase | dTDPglucose <=> dTDP-galactose | cytosol | 5.1.3.2 | contig_1_45110_44127 | -